1313.39228 (emmamglass/PATHGENN): Methane metabolism
Organism: an organism or community that the file does not name
5 reactions and 6 genes.
The model file names no subsystems; reactions are grouped by the subsystem or pathway that their identifiers have in BiGG, VMH, KEGG or MetaCyc, so a group may be only a fragment of its pathway.
Gene identifiers with a prefix, such as erb:A4V01_19470, appear to be sequence matches in KEGG and can belong to other species.

1. D-Arabino-Hex-3-Ulose-6-Phosphate Isomerase (rxn03644_c), EC 5.3.1.27
   D-arabino-6-Phospho-hex-3-ulose ⇌ D-fructose-6-phosphate  (cytosol)
   Genes: erb:A4V01_19470

2. Phosphofructokinase (rxn34257_c), EC 2.7.1.11
   ATP + D-fructose-6-phosphate ⇌ D-fructose-1,6-bisphosphate + ADP + H+  (cytosol)
   Genes: spx:SPG_0822

3. Fructose-Bisphosphate Aldolase, Putative (rxn31335_c), EC 4.1.2.13
   Glycerone-phosphate + Glyceraldehyde3-phosphate ⇌ D-fructose-1,6-bisphosphate  (cytosol)
   Genes: spn:SP_0605

4. 5,10-methylenetetrahydromethanopterin:glycine hydroxymethyltransferase (rxn15964_c), EC 2.1.2.-, 2.1.2.1
   H4MPT + L-Serine ⇌ 5,10-Methylenetetrahydromethanopterin + H2O + Glycine  (cytosol)
   Genes: snu:SPNA45_01319 or fnc:HMPREF0946_01282

5. (2S)-Lactyl-2-Diphospho-5'-Guanosine:7,8-Didemethyl-8-Hydroxy-5-Deazariboflavin Lactylphosphotransferase (rxn16235_c), EC 2.7.8.28
   7,8-didemethyl-8-hydroxy-5-deazariboflavin + lactyl-(2)-diphospho-(5')-guanosine → 10-[(2S,3S,4R)-5-{[(1S)-1-carboxylatoethyl phosphonato]oxy}-2,3,4-trihydroxypentyl]-8-hydroxy- 2,4-dioxo-2H,3H,4H,10H-pyrimido[4,5-b]quinolin-3-ide + H+ + GMP  (cytosol)
   Genes: gah:GAH_01892